One subsystem of Model Exported from COBRA Toolbox (hongzhonglu/yeast_GEM_multi_omics_analysis), a genome-scale metabolic model of Saccharomyces cerevisiae S288C: 7 reactions and 4 genes.

1. 4-hydroxy-L-threonine synthase
   4-(phosphonooxy)-L-threonine + H2O => 4-hydroxy-L-threonine + phosphate  (cytoplasm)
   Genes: THR4 [YCR053W]

2. pyridoxamine 5'-phosphate oxidase
   H2O + oxygen + pyridoxamine 5'-phosphate => ammonium + hydrogen peroxide + pyridoxal 5'-phosphate  (cytoplasm)
   Genes: PDX3 [YBR035C]

3. D-ribulose 5-phosphate,D-glyceraldehyde 3-phosphate pyridoxal 5-phosphate-lyase
   D-ribulose 5-phosphate + glyceraldehyde 3-phosphate + L-glutamine <=> H+ + 3 H2O + L-glutamate + phosphate + pyridoxal 5'-phosphate  (cytoplasm)
   Genes: SNZ3 [YFL059W] or SNZ2 [YNL333W]
   Note: added after new annotation (PR #142)

4. pyridoxine 5'-phosphate oxidase
   oxygen + pyridoxine 5'-phosphate => hydrogen peroxide + pyridoxal 5'-phosphate  (cytoplasm)
   Genes: PDX3 [YBR035C]
   Note: rxnDirection curated (PR #227)

5. pyridoxine oxidase
   oxygen + pyridoxine => hydrogen peroxide + pyridoxal  (cytoplasm)
   Genes: PDX3 [YBR035C]

6. pyridoxal oxidase
   ammonium + 2 H2O + 0.5 oxygen + pyridoxal => 2 hydrogen peroxide + pyridoxamine  (cytoplasm)
   Genes: PDX3 [YBR035C]

7. pyridoxamine phosphatase
   H2O + pyridoxamine 5'-phosphate => phosphate + pyridoxamine  (cytoplasm)

Subsystem: Vitamin b6 metabolism